Reactions with no subsystem in Erysipelotrichaceae nov ERR1203923
Subsystem of AGORA2 Erysipelotrichaceae nov ERR1203923, a genome-scale metabolic model of Erysipelotrichaceae nov ERR1203923, version 2.01. It holds 3 reactions and 6 genes.

- ADP [cytosol] + 4 H+ [extracellular space] + phosphate [cytosol] → ATP [cytosol] + H2O [cytosol] + 3 H+ [cytosol]. ATP synthase (four protons for one ATP) (EC 3.6.3.14), encoded by ERR1203923.contigs.RAST.CDS.784 and ERR1203923.contigs.RAST.CDS.783 and unknown gene and ERR1203923.contigs.RAST.CDS.786 and unknown gene and ERR1203923.contigs.RAST.CDS.785 and unknown gene and ERR1203923.contigs.RAST.CDS.787 and unknown gene.
- 2 H+ [cytosol] + 0.5 O2 [cytosol] + Ubiquinol-8 [cytosol] → H2O [cytosol] + 2 H+ [extracellular space] + Ubiquinone-8 [cytosol]. cytochrome oxidase bd (ubiquinol-8: 2 protons) (EC 1.10.3.14), encoded by unknown genes and ERR1203923.contigs.RAST.CDS.861 and unknown gene.
- 0.0030965 10-Formyltetrahydrofolate + 0.0030965 2-Demethylmenaquinone 8 + 0.0030965 5-Methyltetrahydrofolate + 0.0030965 acyl carrier protein + 0.025011 Peptidoglycan polymer (n subunits) + 0.0030965 Adenosylcobalamin + 0.42793 L-alanine + 0.0030965 S-Adenosyl-L-methionine + 0.2467 L-arginine + 0.20083 L-asparagine + 0.20083 L-aspartate + 40.1102 ATP + 0.0030965 calcium(2+) + 0.0030965 Chloride + 0.010648 cardiolipin (tetraoctadecanoyl, n-C18:0) + 0.010648 cardiolipin (14-methyl-hexadecanoyl, anteiso-C17) + 0.010648 cardiolipin (15-methyl-hexadecanoyl, iso-C17) + 0.0030965 CoA + 0.0030965 Co2+ + 0.084104 CTP + 0.0030965 Cu2+ + 0.076147 L-cysteine + 0.018003 dATP + 0.014041 dCTP + 0.014041 dGTP + DNA replication + 0.018003 dTTP + 0.0030965 FAD + 0.0030965 Fe2+ + 0.0030965 Fe3+ + 0.21909 L-glutamine + 0.21909 L-glutamate + 0.50987 Glycine + 0.001806 glycerol teichoic acid (n=45), linked, unsubstituted + 0.001806 glycerol teichoic acid (n=45), linked, D-ala substituted + 0.001806 glycerol teichoic acid (n=45), linked, glucose substituted + 0.0030965 Reduced glutathione + 0.13541 GTP + 35.5403 H2O + 0.079264 L-histidine + 0.2418 L-isoleucine + 0.0030965 potassium + 0.37539 L-leucine + 0.28544 L-lysine + 0.1278 L-methionine + 0.0030965 magnesium + 0.0030965 Mn2+ + 0.0030965 Menaquinone 8 + 0.0030965 NAD+ + 0.0030965 NADP+ + 0.010648 phosphatidylethanolamine (dioctadecanoyl, n-C18:0) + 0.010648 Phosphatidylethanolamine (14-methyl-hexadecanoyl, anteiso-C17) + 0.010648 Phosphatidylethanolamine (15-methyl-hexadecanoyl, iso-C17) + 0.010648 Phosphatidylglycerol (dioctadecanoyl, n-C18:0) + 0.010648 Phosphatidylglycerol (14-methyl-hexadecanoyl, anteiso-C17) + 0.010648 Phosphatidylglycerol (15-methyl-hexadecanoyl, iso-C17) + 0.15452 L-phenylalanine + 0.0030965 Protoheme + 0.18435 L-proline + Protein biosynthesis + 0.0030965 Putrescine + 0.0030965 Pyridoxal 5-phosphate + 0.0030965 Ubiquinone-8 + 0.0030965 Riboflavin + RNA transcription + 0.17946 L-serine + 0.0030965 Siroheme + 0.0030965 sulfate + 0.0030965 Spermidine + 0.001885 minor teichoic acid (acetylgalactosamine glucose phosphate, n=30) + 0.0030965 5,6,7,8-Tetrahydrofolate + 0.0030965 Thiamine diphosphate + 0.21107 L-threonine + 0.047202 L-tryptophan + 0.12068 L-tyrosine + 0.025011 Undecaprenyl diphosphate + 0.090832 UTP + 0.35223 L-valine + 0.0030965 Zinc → 0.025011 Peptidoglycan polymer (n-1 subunits) + 40 ADP + 0.0030965 apoprotein + Produced biomass + 0.0030965 Cobinamide + 0.0030965 5,6-Dimethylbenzimidazole + 40 H+ + 39.9969 phosphate + 0.48461 Diphosphate in the cytosol. bio1, no gene assigned.

Genes: ERR1203923.contigs.RAST.CDS.784, ERR1203923.contigs.RAST.CDS.783, ERR1203923.contigs.RAST.CDS.786, ERR1203923.contigs.RAST.CDS.785, ERR1203923.contigs.RAST.CDS.787, ERR1203923.contigs.RAST.CDS.861